Pathway: 2-Oxocarboxylic acid metabolism - Alexandromys fortis (reed vole)
KEGG pathway mfot01210
Organism: Alexandromys fortis (reed vole) (Eukaryotes > Animals > Mammals > Rodents)
Projected from a reference pathway through KEGG orthologs, so not all of it need apply to this organism.
Class: Pathway map

Citrate cycle, first carbon oxidation, oxaloacetate => 2-oxoglutarate (module M00010, complete in this genome):
1. Oxaloacetate + Acetyl-CoA => Citrate. Citrate + CoA <=> Acetyl-CoA + H2O + Oxaloacetate (R00351, EC 2.3.3.1). Catalysed by citrate synthase: Cs (126492002).
2. Citrate => Isocitrate. Citrate <=> cis-Aconitate + H2O (R01325, EC 4.2.1.3). Catalysed by aconitate hydratase: Aco1 (126503628), Aco2 (126515774). Then: Isocitrate <=> cis-Aconitate + H2O (R01900, EC 4.2.1.3). Catalysed by aconitate hydratase: Aco1, Aco2. Alternatively: Citrate <=> Isocitrate (R01324, EC 4.2.1.3). Catalysed by aconitate hydratase: Aco1, Aco2.
3. Isocitrate => 2-Oxoglutarate. Isocitrate + NADP+ <=> Oxalosuccinate + NADPH + H+ (R01899, EC 1.1.1.42). Catalysed by isocitrate dehydrogenase: Idh2 (126508606), Idh1 (126508804). Then: Oxalosuccinate <=> 2-Oxoglutarate + CO2 (R00268, EC 1.1.1.42). Catalysed by isocitrate dehydrogenase: Idh2, Idh1. Alternatively: Isocitrate + NADP+ <=> 2-Oxoglutarate + CO2 + NADPH + H+ (R00267, EC 1.1.1.42). Catalysed by isocitrate dehydrogenase: Idh2, Idh1. Alternatively: Isocitrate + NAD+ <=> 2-Oxoglutarate + CO2 + NADH + H+ (R00709, EC 1.1.1.41). Catalysed by isocitrate dehydrogenase (NAD+): Idh3a (126486928), 126488549, Idh3g (126490235), Idh3b (126496645).

Further reactions:
  3-Methyl-2-oxobutanoic acid <=> L-Valine. L-Valine + 2-Oxoglutarate <=> 3-Methyl-2-oxobutanoic acid + L-Glutamate (R01214, EC 2.6.1.42). Catalysed by branched-chain amino acid aminotransferase: Bcat2 (126488054), 126500113, Bcat1 (126515207).
  (S)-3-Methyl-2-oxopentanoic acid <=> L-Isoleucine. L-Isoleucine + 2-Oxoglutarate <=> (S)-3-Methyl-2-oxopentanoic acid + L-Glutamate (R02199, EC 2.6.1.42). Catalysed by branched-chain amino acid aminotransferase: Bcat2, 126500113, Bcat1.
  L-Glutamate => N-Acetyl-L-glutamate. Acetyl-CoA + L-Glutamate <=> CoA + N-Acetyl-L-glutamate (R00259, EC 2.3.1.1). Catalysed by N-acetylglutamate synthase: Nags (126510121).
  N-Acetylornithine => L-Ornithine. N-Acetylornithine + H2O <=> Acetate + L-Ornithine (R00669, EC 3.5.1.14). Catalysed by aminoacylase: Acy1 (126499781).
  2-Oxoglutarate <=> L-Glutamate. L-Alanine + 2-Oxoglutarate <=> Pyruvate + L-Glutamate (R00258, EC 2.6.1.2). Catalysed by alanine transaminase: Gpt2 (126487712), Gpt (126503543).
  Links 2-Oxoglutarate + L-Phenylalanine and L-Glutamate + Phenylpyruvate. L-Phenylalanine + 2-Oxoglutarate <=> Phenylpyruvate + L-Glutamate (R00694, EC 2.6.1.1). Catalysed by aspartate aminotransferase, cytoplasmic: Got1l1 (126504451), Got1 (126504685); aspartate aminotransferase, mitochondrial: Got2 (126502729).
  Links 2-Oxoglutarate + L-Tyrosine and L-Glutamate + 3-(4-Hydroxyphenyl)pyruvate. L-Tyrosine + 2-Oxoglutarate <=> 3-(4-Hydroxyphenyl)pyruvate + L-Glutamate (R00734, EC 2.6.1.1). Catalysed by aspartate aminotransferase, cytoplasmic: Got1l1, Got1; aspartate aminotransferase, mitochondrial: Got2.
  2-Oxoglutarate => Succinyl-CoA. 2-Oxoglutarate + CoA + NAD+ <=> Succinyl-CoA + CO2 + NADH + H+ (R08549, EC 1.2.1.105). Catalysed by 2-oxoglutarate dehydrogenase E1 component: Ogdhl (126500584), Ogdh (126500746); dihydrolipoyl dehydrogenase: Dld (126488654); 2-oxoglutarate dehydrogenase E2 component (dihydrolipoamide succinyltransferase): Dlst (126515157).
  2-Oxoadipate => Glutaryl-CoA. 2-Oxoadipate + CoA + NAD+ <=> Glutaryl-CoA + CO2 + NADH + H+ (R01933, EC 1.2.1.-). Catalysed by dihydrolipoyl dehydrogenase: Dld; 2-oxoglutarate dehydrogenase E2 component (dihydrolipoamide succinyltransferase): Dlst; 2-oxoadipate dehydrogenase E1 component: Dhtkd1 (126506779).
  2-Oxoadipate <=> L-2-Aminoadipate. L-2-Aminoadipate + 2-Oxoglutarate <=> 2-Oxoadipate + L-Glutamate (R01939, EC 2.6.1.39). Catalysed by kynurenine/2-aminoadipate aminotransferase: Aadat (126513441).
  Pyruvate => Acetyl-CoA. Pyruvate + CoA + NAD+ <=> Acetyl-CoA + CO2 + NADH + H+ (R00209, EC 1.2.1.104). Catalysed by pyruvate dehydrogenase E1 component subunit alpha: Pdha2 (126488334), Pdha1 (126515030); pyruvate dehydrogenase E1 component subunit beta: Pdhb (126513027); dihydrolipoyl dehydrogenase: Dld; pyruvate dehydrogenase E2 component (dihydrolipoyllysine-residue acetyltransferase): Dlat (126510048).
  3-Methyl-2-oxobutanoic acid => 2-Methylpropanoyl-CoA. 3-Methyl-2-oxobutanoic acid + CoA + NAD+ <=> 2-Methylpropanoyl-CoA + CO2 + NADH + H+ (R01210, EC 1.2.1.25). Catalysed by 2-oxoisovalerate dehydrogenase E1 component subunit alpha: Bckdha (126494576); 2-oxoisovalerate dehydrogenase E1 component subunit beta: Bckdhb (126491669); dihydrolipoyl dehydrogenase: Dld; 2-oxoisovalerate dehydrogenase E2 component (dihydrolipoyl transacylase): Dbt (126505340).
  2-Oxobutanoate <=> (S)-2-Aminobutanoate. (S)-2-Aminobutanoate + 2-Oxoglutarate <=> 2-Oxobutanoate + L-Glutamate (R10991, EC 2.6.1.42). Catalysed by branched-chain amino acid aminotransferase: Bcat2, 126500113, Bcat1.
  2-Oxobutanoate <=> (S)-2-Aminobutanoate. L-Alanine + 2-Oxobutanoate <=> Pyruvate + (S)-2-Aminobutanoate (R10992, EC 2.6.1.44). Catalysed by alanine-glyoxylate transaminase / (R)-3-amino-2-methylpropionate-pyruvate transaminase: Agxt2 (126499704).
  (S)-3-Methyl-2-oxopentanoic acid => (S)-2-Methylbutanoyl-CoA. (S)-3-Methyl-2-oxopentanoic acid + CoA + NAD+ <=> (S)-2-Methylbutanoyl-CoA + CO2 + NADH + H+ (R03171, EC 1.2.1.25). Catalysed by 2-oxoisovalerate dehydrogenase E1 component subunit alpha: Bckdha; 2-oxoisovalerate dehydrogenase E1 component subunit beta: Bckdhb; dihydrolipoyl dehydrogenase: Dld; 2-oxoisovalerate dehydrogenase E2 component (dihydrolipoyl transacylase): Dbt.
  Oxaloacetate <=> L-Aspartate. L-Aspartate + 2-Oxoglutarate <=> Oxaloacetate + L-Glutamate (R00355, EC 2.6.1.1). Catalysed by aspartate aminotransferase, cytoplasmic: Got1l1, Got1; aspartate aminotransferase, mitochondrial: Got2.
  4-Methyl-2-oxopentanoate <=> L-Leucine. L-Leucine + 2-Oxoglutarate <=> 4-Methyl-2-oxopentanoate + L-Glutamate (R01090, EC 2.6.1.42). Catalysed by branched-chain amino acid aminotransferase: Bcat2, 126500113, Bcat1.
  4-Methyl-2-oxopentanoate => 3-Methylbutanoyl-CoA. 4-Methyl-2-oxopentanoate + CoA + NAD+ <=> 3-Methylbutanoyl-CoA + CO2 + NADH + H+ (R01651, EC 1.2.1.25). Catalysed by 2-oxoisovalerate dehydrogenase E1 component subunit alpha: Bckdha; 2-oxoisovalerate dehydrogenase E1 component subunit beta: Bckdhb; dihydrolipoyl dehydrogenase: Dld; 2-oxoisovalerate dehydrogenase E2 component (dihydrolipoyl transacylase): Dbt.
  L-Alanine <=> Pyruvate. L-Alanine + Glyoxylate <=> Pyruvate + Glycine (R00369, EC 2.6.1.44). Catalysed by alanine-glyoxylate transaminase / (R)-3-amino-2-methylpropionate-pyruvate transaminase: Agxt2; alanine-glyoxylate transaminase / serine-glyoxylate transaminase / serine-pyruvate transaminase: Agxt (126490793).
  Links 2-Oxo-5-methylthiopentanoic acid and Homomethionine. 2-Oxo-5-methylthiopentanoic acid + L-Amino acid <=> Homomethionine + 2-Oxo acid (R08622, EC 2.6.1.-). Catalysed by branched-chain amino acid aminotransferase: Bcat2, 126500113, Bcat1.
  Links 2-Oxo-6-methylthiohexanoic acid and Dihomomethionine. 2-Oxo-6-methylthiohexanoic acid + L-Amino acid <=> Dihomomethionine + 2-Oxo acid (R08626, EC 2.6.1.-). Catalysed by branched-chain amino acid aminotransferase: Bcat2, 126500113, Bcat1.

Modules complete in this genome:
  Lysine degradation, lysine => saccharopine => acetoacetyl-CoA (M00032)
  Citrate cycle, first carbon oxidation, oxaloacetate => 2-oxoglutarate (M00010)
  Citrate cycle, second carbon oxidation, 2-oxoglutarate => oxaloacetate (M00011)
  Pyruvate oxidation, pyruvate => acetyl-CoA (M00307)
